AGORA2 Butyricimonas virosa ERR2221144: Phenylalanine metabolism
Organism: Butyricimonas virosa ERR2221144
9 reactions and 10 genes.

reaction | equation | compartment | EC | gene rule | PMID
3-deoxy-D-arabino-heptulosonate 7-phosphate synthetase | D-Erythrose 4-phosphate + H2O + Phosphoenolpyruvate → 2-Dehydro-3-deoxy-D-arabino-heptonate 7-phosphate + phosphate | cytosol | 4.1.2.15 | unknown gene and ERR2221144.contigs.RAST.CDS.1372 and unknown gene | -
3-dehydroquinate synthase | 2-Dehydro-3-deoxy-D-arabino-heptonate 7-phosphate → 3-Dehydroquinate + phosphate | cytosol | 4.2.3.4 | ERR2221144.contigs.RAST.CDS.1953 | -
3-dehydroquinate dehydratase, irreversible | 3-Dehydroquinate → 3-Dehydroshikimate + H2O | cytosol | 4.2.1.10 | ERR2221144.contigs.RAST.CDS.3271 | -
shikimate dehydrogenase | 3-Dehydroshikimate + H+ + NADPH ⇌ NADP+ + Shikimate | cytosol | 1.1.1.25 | ERR2221144.contigs.RAST.CDS.848 | -
shikimate kinase | ATP + Shikimate → ADP + H+ + Shikimate 5-phosphate | cytosol | 2.7.1.71 | ERR2221144.contigs.RAST.CDS.720 | -
3-phosphoshikimate 1-carboxyvinyltransferase | Phosphoenolpyruvate + Shikimate 5-phosphate ⇌ 5-O-(1-Carboxyvinyl)-3-phosphoshikimate + phosphate | cytosol | 2.5.1.19 | ERR2221144.contigs.RAST.CDS.1952 | -
chorismate synthase | 5-O-(1-Carboxyvinyl)-3-phosphoshikimate → chorismate + phosphate | cytosol | 4.2.3.5 | ERR2221144.contigs.RAST.CDS.634 | -
L-arogenate:2-oxoglutarate aminotransferase | L-Arogenate + Oxaloacetate ⇌ L-aspartate + Prephenate | cytosol | 2.6.1.57 | ERR2221144.contigs.RAST.CDS.2229 | -
Phenylalanine Transaminase | 2-Oxoglutarate + L-phenylalanine ⇌ L-glutamate + keto-phenylpyruvate | cytosol | 2.6.1.1, 2.6.1.42, 2.6.1.5, 2.6.1.57, 2.6.1.58, 2.6.1.9 | (ERR2221144.contigs.RAST.CDS.2071 and ERR2221144.contigs.RAST.CDS.2229) or ERR2221144.contigs.RAST.CDS.3929 | -

Genes: ERR2221144.contigs.RAST.CDS.634, ERR2221144.contigs.RAST.CDS.1372, ERR2221144.contigs.RAST.CDS.1953, ERR2221144.contigs.RAST.CDS.3271, ERR2221144.contigs.RAST.CDS.2229, ERR2221144.contigs.RAST.CDS.2071, ERR2221144.contigs.RAST.CDS.3929, ERR2221144.contigs.RAST.CDS.1952, ERR2221144.contigs.RAST.CDS.848, ERR2221144.contigs.RAST.CDS.720